Cardiolipin Biosynthesis CL(i-13:0/16:0/19:0/21:0) (SMP0235460)

Organism: Homo sapiens
Category: Metabolite Pathway / Metabolic

Description
Cardiolipin (CL) is an important component of the inner mitochondrial membrane where it constitutes about 20% of the total lipid composition. It is essential for the optimal function of numerous enzymes that are involved in mitochondrial energy metabolism (Wikipedia). Cardiolipin biosynthesis occurs mainly in the mitochondria, but there also exists an alternative synthesis route for CDP-diacylglycerol that takes place in the endoplasmic reticulum. This second route may supplement this pathway. All membrane-localized enzymes are coloured dark green in the image. First, dihydroxyacetone phosphate (or glycerone phosphate) from glycolysis is used by the cytosolic enzyme glycerol-3-phosphate dehydrogenase [NAD(+)] to synthesize sn-glycerol 3-phosphate. Second, the mitochondrial outer membrane enzyme glycerol-3-phosphate acyltransferase esterifies an acyl-group to the sn-1 position of sn-glycerol 3-phosphate to form 1-acyl-sn-glycerol 3-phosphate (lysophosphatidic acid or LPA). Third, the enzyme 1-acyl-sn-glycerol-3-phosphate acyltransferase converts LPA into phosphatidic acid (PA or 1,2-diacyl-sn-glycerol 3-phosphate) by esterifying an acyl-group to the sn-2 position of the glycerol backbone. PA is then transferred to the inner mitochondrial membrane to continue cardiolipin synthesis. Fourth, magnesium-dependent phosphatidate cytidylyltransferase catalyzes the conversion of PA into CDP-diacylglycerol. Fifth, CDP-diacylglycerol--glycerol-3-phosphate 3-phosphatidyltransferase synthesizes phosphatidylglycerophosphate (PGP). Sixth, phosphatidylglycerophosphatase and protein-tyrosine phosphatase dephosphorylates PGP to form phosphatidylglycerol (PG). Last, cardiolipin synthase catalyzes the synthesis of cardiolipin by transferring a phosphatidyl group from a second CDP-diacylglycerol to PG. It requires a divalent metal cation cofactor.

Reactions among these elements
1. Dihydroxyacetone phosphate + NADH => Glycerol 3-phosphate + NAD; catalyst: Glycerol-3-phosphate dehydrogenase [NAD(+)], cytoplasmic (GPD1)
2. Isotridecanoyl-CoA + Glycerol 3-phosphate => Coenzyme A + LysoPA(i-13:0/0:0); catalyst: Glycerol-3-phosphate acyltransferase (GPAM)

Proteins
Glycerol-3-phosphate dehydrogenase [NAD(+)], cytoplasmic (GPD1, P21695); 1-Acyl-sn-glycerol-3-phosphate acyltransferase epsilon (AGPAT5, Q9NUQ2); Phosphatidate cytidylyltransferase 2 (CDS2, O95674); CDP-diacylglycerol--glycerol-3-phosphate 3-phosphatidyltransferase, mitochondrial (PGS1, Q32NB8); Phosphatidylglycerophosphatase and protein-tyrosine phosphatase 1 (PTPMT1, Q8WUK0); Cardiolipin synthase (CRLS1, Q9UJA2); Glycerol-3-phosphate acyltransferase

Genes in the diagram
GPAM

Metabolites
Coenzyme A; Cytidine monophosphate; Cytidine triphosphate; Dihydroxyacetone phosphate; Glycerol 3-phosphate; Hydrogen Ion; Isotridecanoyl-CoA; LysoPA(i-13:0/0:0); NAD; NADH; PG(16:0/16:0); Phosphate; Pyrophosphate; Water

References
PMID 16678169, PMID 21173190, PMID 22409430, PMID 16460752, PMID 24549054, PMID 7772607, PMID 14702039, PMID 17974005